A KEGG organism pathway
Organism: Myotis lucifugus (little brown bat) (Eukaryotes > Animals > Mammals > Chiroptera) (part 9 of 14)
Projected from a reference pathway through KEGG orthologs, so not all of it need apply to this organism.

## Further reactions
- 3',5'-Cyclic AMP <=> AMP. 3',5'-Cyclic AMP + H2O <=> AMP (R00191, EC 3.1.4.17, 3.1.4.53). Catalysed by cAMP-specific phosphodiesterase 4: PDE4D (102417220), PDE4B (102418757), PDE4C (102430661), PDE4A (102433009); cGMP-inhibited 3',5'-cyclic phosphodiesterase B: PDE3B; dual 3',5'-cyclic-AMP and -GMP phosphodiesterase 11: PDE11A; calcium/calmodulin-dependent 3',5'-cyclic nucleotide phosphodiesterase: PDE1A, PDE1C, PDE1B; cGMP-dependent 3',5'-cyclic phosphodiesterase: PDE2A; high affinity cAMP-specific 3',5'-cyclic phosphodiesterase 7: PDE7B (102418516), PDE7A (102421883); high affinity cAMP-specific and IBMX-insensitive 3',5'-cyclic phosphodiesterase 8: 102428868, PDE8B (102430775), 102438722, 102439181; cAMP and cAMP-inhibited cGMP 3',5'-cyclic phosphodiesterase 10: PDE10A; cGMP-inhibited 3',5'-cyclic phosphodiesterase A: PDE3A.
- dATP <=> dADP. dATP + Pyruvate <=> dADP + Phosphoenolpyruvate (R01138, EC 2.7.1.40). Catalysed by pyruvate kinase: PKM; pyruvate kinase isozymes R/L: PKLR.
- dADP <=> dAMP. ATP + dAMP <=> ADP + dADP (R01547, EC 2.7.4.3). Catalysed by adenylate kinase: 102417350, AK1, AK2, AK7, AK5, 102439111, AK4; adenylate kinase: AK6; adenylate/nucleoside-diphosphate kinase: 102426895, AK9.
- dAMP <=> Deoxyadenosine. dAMP + H2O <=> Deoxyadenosine + Orthophosphate (R02088, EC 3.1.3.5, 3.1.3.89). Catalysed by 5'-nucleotidase: NT5C2, 102427533, NT5C, 102430318, NT5C1A; 5'-deoxynucleotidase: HDDC2; 5'-nucleotidase: NT5E.
- Deoxyadenosine <=> Deoxyinosine. Deoxyadenosine + H2O <=> Deoxyinosine + Ammonia (R02556, EC 3.5.4.4). Catalysed by adenosine deaminase: ADA; adenosine deaminase CECR1: ADA2.
- Deoxyadenosine <=> Adenine. Deoxyadenosine + Orthophosphate <=> Adenine + 2-Deoxy-D-ribose 1-phosphate (R02557, EC 2.4.2.1). Catalysed by purine-nucleoside phosphorylase: PNP.
- dAMP <=> Deoxyadenosine. ATP + Deoxyadenosine <=> ADP + dAMP (R02089, EC 2.7.1.76). Catalysed by deoxycitidine/deoxyadenosine/deoxyguanosine kinase: DCK.
- Sulfite <=> Sulfate. Sulfite + Oxygen + H2O <=> Sulfate + Hydrogen peroxide (R00533, EC 1.8.3.1). Catalysed by sulfite oxidase: SUOX (102439431).
- Hydrogen sulfide <=> S-Sulfanylglutathione. Hydrogen sulfide + Glutathione + Quinone <=> S-Sulfanylglutathione + Hydroquinone (R11929, EC 1.8.5.8). Catalysed by eukaryotic sulfide quinone oxidoreductase: SQOR (102436321).
- Cob(I)yrinate a,c diamide <=> Adenosyl cobyrinate a,c diamide. Cob(I)yrinate a,c diamide + ATP <=> Adenosyl cobyrinate a,c diamide + Triphosphate (R05220, EC 2.5.1.17). Catalysed by cob(I)alamin adenosyltransferase: MMAB.
- 1-(5'-Phosphoribosyl)-5-amino-4-imidazolecarboxamide <=> 5-Amino-4-imidazolecarboxyamide. 1-(5'-Phosphoribosyl)-5-amino-4-imidazolecarboxamide + Diphosphate <=> 5-Amino-4-imidazolecarboxyamide + 5-Phospho-alpha-D-ribose 1-diphosphate (R04378, EC 2.4.2.7). Catalysed by adenine phosphoribosyltransferase: APRT.
- Hypoxanthine <=> Deoxyinosine. Deoxyinosine + Orthophosphate <=> Hypoxanthine + 2-Deoxy-D-ribose 1-phosphate (R02748, EC 2.4.2.1). Catalysed by purine-nucleoside phosphorylase: PNP.
- IMP <=> Hypoxanthine. IMP + Diphosphate <=> Hypoxanthine + 5-Phospho-alpha-D-ribose 1-diphosphate (R01132, EC 2.4.2.8). Catalysed by hypoxanthine phosphoribosyltransferase: HPRT1.
- IMP <=> GMP. IMP + Ammonia + NADP+ <=> GMP + NADPH + H+ (R01134, EC 1.7.1.7). Catalysed by GMP reductase: GMPR2 (102421427), GMPR (102437195).
- Dimethylallyl diphosphate <=> tRNA containing 6-isopentenyladenosine. Dimethylallyl diphosphate + tRNA adenine <=> Diphosphate + tRNA containing 6-isopentenyladenosine (R01122, EC 2.5.1.75). Catalysed by tRNA dimethylallyltransferase: TRIT1 (102420364).
- 3-Methyl-2-oxobutanoic acid <=> [Dihydrolipoyllysine-residue (2-methylpropanoyl)transferase] S-(2-methylpropanoyl)dihydrolipoyllysine. 3-Methyl-2-oxobutanoic acid + Enzyme N6-(lipoyl)lysine <=> [Dihydrolipoyllysine-residue (2-methylpropanoyl)transferase] S-(2-methylpropanoyl)dihydrolipoyllysine + CO2 (R01701, EC 1.2.4.4). Catalysed by 2-oxoisovalerate dehydrogenase E1 component subunit alpha: BCKDHA; 2-oxoisovalerate dehydrogenase E1 component subunit beta: BCKDHB.
- 2-Oxobutanoate <=> 2-(alpha-Hydroxypropyl)thiamine diphosphate. 2-Oxobutanoate + Thiamin diphosphate <=> 2-(alpha-Hydroxypropyl)thiamine diphosphate + CO2 (R10996, EC 1.2.4.4). Catalysed by 2-oxoisovalerate dehydrogenase E1 component subunit alpha: BCKDHA; 2-oxoisovalerate dehydrogenase E1 component subunit beta: BCKDHB.
- 2-(alpha-Hydroxypropyl)thiamine diphosphate <=> Enzyme N6-(S-propyldihydrolipoyl)lysine. 2-(alpha-Hydroxypropyl)thiamine diphosphate + Enzyme N6-(lipoyl)lysine <=> Enzyme N6-(S-propyldihydrolipoyl)lysine + Thiamin diphosphate (R10997, EC 1.2.4.4). Catalysed by 2-oxoisovalerate dehydrogenase E1 component subunit alpha: BCKDHA; 2-oxoisovalerate dehydrogenase E1 component subunit beta: BCKDHB.
- (S)-3-Methyl-2-oxopentanoic acid <=> [Dihydrolipoyllysine-residue (2-methylpropanoyl)transferase] S-(2-methylbutanoyl)dihydrolipoyllysine. (S)-3-Methyl-2-oxopentanoic acid + Enzyme N6-(lipoyl)lysine <=> [Dihydrolipoyllysine-residue (2-methylpropanoyl)transferase] S-(2-methylbutanoyl)dihydrolipoyllysine + CO2 (R04225, EC 1.2.4.4). Catalysed by 2-oxoisovalerate dehydrogenase E1 component subunit alpha: BCKDHA; 2-oxoisovalerate dehydrogenase E1 component subunit beta: BCKDHB.
- (S)-2-Methylbutanoyl-CoA <=> [Dihydrolipoyllysine-residue (2-methylpropanoyl)transferase] S-(2-methylbutanoyl)dihydrolipoyllysine. (S)-2-Methylbutanoyl-CoA + Enzyme N6-(dihydrolipoyl)lysine <=> CoA + [Dihydrolipoyllysine-residue (2-methylpropanoyl)transferase] S-(2-methylbutanoyl)dihydrolipoyllysine (R03174, EC 2.3.1.168). Catalysed by 2-oxoisovalerate dehydrogenase E2 component (dihydrolipoyl transacylase): DBT.
- D-Fructose <=> D-Fructose 6-phosphate. ATP + D-Fructose <=> ADP + D-Fructose 6-phosphate (R00760, EC 2.7.1.1). Catalysed by hexokinase: HK3, HK2, HKDC1, HK1.
- D-Fructose <=> D-Fructose 1-phosphate. ATP + D-Fructose <=> ADP + D-Fructose 1-phosphate (R00866, EC 2.7.1.3). Catalysed by ketohexokinase: KHK (102437431).
- D-Fructose 1-phosphate <=> Glycerone phosphate. D-Fructose 1-phosphate <=> Glycerone phosphate + D-Glyceraldehyde (R02568, EC 4.1.2.13). Catalysed by fructose-bisphosphate aldolase, class I: ALDOC, ALDOB, ALDOA.
- alpha-D-Glucose <=> beta-D-Glucose (R01602, EC 5.1.3.3). Catalysed by aldose 1-epimerase: GALM.
- beta-D-Glucose <=> beta-D-Glucose 6-phosphate. ATP + beta-D-Glucose <=> ADP + beta-D-Glucose 6-phosphate (R01600, EC 2.7.1.1, 2.7.1.2). Catalysed by hexokinase: HK3, HK2, HKDC1, HK1; glucokinase: GCK.
- beta-D-Glucose <=> beta-D-Glucose 6-phosphate. beta-D-Glucose + ADP <=> beta-D-Glucose 6-phosphate + AMP (R09086, EC 2.7.1.147). Catalysed by ADP-dependent glucokinase: ADPGK.
- alpha-D-Glucose <=> Dextrin. Dextrin + H2O <=> D-Glucose + Dextrin (R01791, EC 3.2.1.10, 3.2.1.3). Catalysed by sucrase-isomaltase: SI (102435625); maltase-glucoamylase: MGAM (102425458), 102436473.
- alpha-D-Glucose 6-phosphate <=> alpha-D-Glucose. alpha-D-Glucose 6-phosphate + H2O <=> alpha-D-Glucose + Orthophosphate (R01788, EC 3.1.3.9). Catalysed by glucose-6-phosphatase: G6PC3 (102425980), G6PC1 (102438112), G6PC2 (102439281).
- (Man)1 (Ser/Thr)1 <=> (GlcNAc)1 (Man)1 (Ser/Thr)1. UDP-N-acetyl-D-glucosamine + G13027 <=> UDP + G13026 (R07619, EC 2.4.1.-). Catalysed by beta-1,2-N-acetylglucosaminyltransferase: POMGNT1 (102424847).
- CTP <=> CMP. CTP + H2O <=> CMP + Diphosphate (R00515, EC 3.6.1.9). Catalysed by ectonucleotide pyrophosphatase/phosphodiesterase family member 1/3: ENPP1, ENPP3.
- CMP <=> Cytidine. CMP + H2O <=> Cytidine + Orthophosphate (R00511, EC 3.1.3.5, 3.1.3.91). Catalysed by 5'-nucleotidase: NT5C2, 102427533, NT5C, 102430318, NT5C1A; 5'-nucleotidase: NT5E; 7-methylguanosine nucleotidase: NT5C3A (102426045), NT5C3B (102433892).
- Cytidine <=> Uridine. Cytidine + H2O <=> Uridine + Ammonia (R01878, EC 3.5.4.5). Catalysed by cytidine deaminase: CDA (102433068).
- Malonate <=> Malonyl-CoA. ATP + Malonate + CoA <=> AMP + Diphosphate + Malonyl-CoA (R12300, EC 6.2.1.76, 6.2.1.-). Catalysed by malonyl-CoA/methylmalonyl-CoA synthetase: ACSF3.
- CMP <=> Cytidine. ATP + Cytidine <=> ADP + CMP (R00513, EC 2.7.1.48). Catalysed by uridine kinase: 102417227, UCK2 (102428854), UCKL1 (111822964).
- CMP <=> Cytidine. UTP + Cytidine <=> UDP + CMP (R00516). Catalysed by uridine kinase: 102417227, UCK2, UCKL1.
- CMP <=> Cytidine. GTP + Cytidine <=> GDP + CMP (R00517, EC 2.7.1.48). Catalysed by uridine kinase: 102417227, UCK2, UCKL1.
- CMP <=> Cytidine. dATP + Cytidine <=> dADP + CMP (R01548). Catalysed by uridine kinase: 102417227, UCK2, UCKL1.
- CMP <=> Cytidine. dGTP + Cytidine <=> dGDP + CMP (R02091). Catalysed by uridine kinase: 102417227, UCK2, UCKL1.
- CMP <=> Cytidine. dCTP + Cytidine <=> dCDP + CMP (R02371). Catalysed by uridine kinase: 102417227, UCK2, UCKL1.
- CMP <=> Cytidine. dUTP + Cytidine <=> dUDP + CMP (R02372). Catalysed by uridine kinase: 102417227, UCK2, UCKL1.
- CTP <=> CDP. CTP + H2O <=> CDP + Orthophosphate (R00569, EC 3.6.1.5). Catalysed by apyrase: ENTPD1, ENTPD3.
- CDP <=> CMP. ATP + CMP <=> ADP + CDP (R00512, EC 2.7.4.14). Catalysed by UMP-CMP kinase: CMPK1; UMP-CMP kinase 2, mitochondrial: CMPK2.
- CDP <=> CMP. CDP + H2O <=> CMP + Orthophosphate (R00514, EC 3.6.1.5). Catalysed by apyrase: ENTPD1, ENTPD3.
- dCTP <=> dCMP. dCTP + H2O <=> dCMP + Diphosphate (R01668, EC 3.6.1.12). Catalysed by dCTP diphosphatase: DCTPP1 (102436112).
- UTP <=> UDP. UTP + H2O <=> UDP + Orthophosphate (R00159, EC 3.6.1.5). Catalysed by apyrase: ENTPD1, ENTPD3.
- dUDP <=> dUMP. ATP + dUMP <=> ADP + dUDP (R02098, EC 2.7.4.9). Catalysed by dTMP kinase: DTYMK.
- dUMP <=> dCMP. dCMP + H2O <=> dUMP + Ammonia (R01663, EC 3.5.4.12). Catalysed by dCMP deaminase: DCTD (102418787).
- L-Lysine + Biotin <=> Biocytin. Biocytin + H2O <=> Biotin + L-Lysine (R01077, EC 3.5.1.12). Catalysed by biotinidase: BTD (102419448).
- D-Proline <=> 1-Pyrroline-2-carboxylate. D-Proline + Oxygen <=> 1-Pyrroline-2-carboxylate + Hydrogen peroxide (R02894, EC 1.4.3.3). Catalysed by D-amino-acid oxidase: DAO.
- Cadaverine <=> 5-Aminopentanal. Cadaverine + H2O + Oxygen <=> 5-Aminopentanal + Ammonia + Hydrogen peroxide (R06740, EC 1.4.3.21). Catalysed by primary-amine oxidase: AOC2 (102439128), AOC3 (102439874).
- (S)-2,3,4,5-Tetrahydropyridine-2-carboxylate <=> L-Pipecolate. L-Pipecolate + Oxygen <=> (S)-2,3,4,5-Tetrahydropyridine-2-carboxylate + Hydrogen peroxide (R02204, EC 1.5.3.7). Catalysed by sarcosine oxidase / L-pipecolate oxidase: PIPOX.
- L-Serine <=> D-Serine (R00589, EC 5.1.1.18). Catalysed by serine racemase: SRR (102434001).
- L-Serine <=> Dehydroalanine. L-Serine <=> Dehydroalanine + H2O (R00590, EC 4.3.1.17). Catalysed by L-serine/L-threonine ammonia-lyase: SDS.
- L-Serine <=> L-Cysteine. L-Serine + Hydrogen sulfide <=> L-Cysteine + H2O (R00891, EC 4.2.1.22). Catalysed by cystathionine beta-synthase: CBS.
- L-Serine <=> 5,10-Methylenetetrahydromethanopterin. L-Serine + 5,6,7,8-Tetrahydromethanopterin <=> 5,10-Methylenetetrahydromethanopterin + Glycine + H2O (R09099, EC 2.1.2.1). Catalysed by glycine hydroxymethyltransferase: SHMT2, SHMT1.
- Chitin <=> N-Acetyl-D-glucosamine. Chitin + H2O <=> N-Acetyl-D-glucosamine + Chitin (R01206, EC 3.2.1.14). Catalysed by chitinase: CHIA (102420345).
- N-Acetyl-D-glucosamine <=> N-Acetyl-D-mannosamine (R01207, EC 5.1.3.8). Catalysed by N-acylglucosamine 2-epimerase: RENBP (102420525).
- Chitin <=> Chitobiose. Chitin + H2O <=> Chitobiose + Chitin (R02334, EC 3.2.1.14). Catalysed by chitinase: CHIA.
- Chitobiose <=> N-Acetyl-D-glucosamine. Chitobiose + H2O <=> 2 N-Acetyl-D-glucosamine (R00022, EC 3.2.1.52). Catalysed by hexosaminidase: HEXB, HEXA.
- Uroporphyrinogen I <=> Coproporphyrinogen I. Uroporphyrinogen I <=> Coproporphyrinogen I + 4 CO2 (R04972, EC 4.1.1.37). Catalysed by uroporphyrinogen decarboxylase: UROD.
- Heme <=> Biliverdin. Heme + 3 [Reduced NADPH---hemoprotein reductase] + 3 Oxygen <=> Biliverdin + CO + Fe2+ + 3 [Oxidized NADPH---hemoprotein reductase] + 3 H2O (R00311, EC 1.14.14.18). Catalysed by heme oxygenase 1: HMOX1 (102435645); heme oxygenase 2: HMOX2 (102417610).
- Heme <=> Cytochrome c. Cytochrome c <=> Apocytochrome c + Heme (R02480, EC 4.4.1.17). Catalysed by cytochrome c heme-lyase: 102431429.
- Heme <=> Heme O. Heme + H2O + trans,trans-Farnesyl diphosphate <=> Heme O + Diphosphate (R07411, EC 2.5.1.141). Catalysed by heme o synthase: 102438132.
- Heme O <=> Heme A. Heme O + H2O + 2 Acceptor <=> Heme A + 2 Reduced acceptor (R07412, EC 1.17.99.9). Catalysed by heme a synthase: COX15 (102421568).
- L-Proline <=> Hydroxyproline. L-Proline + 2-Oxoglutarate + Oxygen <=> Hydroxyproline + Succinate + CO2 (R01252, EC 1.14.11.2). Catalysed by prolyl 4-hydroxylase: P4HA3 (102418177), P4HA1 (102419089), P4HA2 (102428415).
- Hydroxyproline <=> L-1-Pyrroline-3-hydroxy-5-carboxylate. Hydroxyproline + NAD+ <=> L-1-Pyrroline-3-hydroxy-5-carboxylate + NADH + H+ (R03291, EC 1.5.1.2). Catalysed by pyrroline-5-carboxylate reductase: PYCR2, PYCR3.
- Hydroxyproline <=> L-1-Pyrroline-3-hydroxy-5-carboxylate. Hydroxyproline + NADP+ <=> L-1-Pyrroline-3-hydroxy-5-carboxylate + NADPH + H+ (R03293, EC 1.5.1.2). Catalysed by pyrroline-5-carboxylate reductase: PYCR2, PYCR3.
- Hydroxyproline <=> L-1-Pyrroline-3-hydroxy-5-carboxylate. Hydroxyproline + Quinone <=> L-1-Pyrroline-3-hydroxy-5-carboxylate + Hydroquinone (R03295, EC 1.5.5.3). Catalysed by hydroxyproline dehydrogenase: PRODH2 (102420802).
- alpha-D-Ribose 1-phosphate <=> D-Ribose 5-phosphate (R01057, EC 5.4.2.2, 5.4.2.7). Catalysed by phosphoglucomutase: PGM1; phosphoglucomutase / phosphopentomutase: PGM2.
- UMP <=> UTP. UTP + H2O <=> UMP + Diphosphate (R00662, EC 3.6.1.9). Catalysed by ectonucleotide pyrophosphatase/phosphodiesterase family member 1/3: ENPP1, ENPP3.
- UMP <=> Uridine. UMP + H2O <=> Uridine + Orthophosphate (R00963, EC 3.1.3.5). Catalysed by 5'-nucleotidase: NT5C2, 102427533, NT5C, 102430318, NT5C1A; 5'-nucleotidase: NT5E.
- UMP <=> Uridine. UTP + Uridine <=> UDP + UMP (R00967). Catalysed by uridine kinase: 102417227, UCK2, UCKL1.
- UMP <=> Uridine. GTP + Uridine <=> GDP + UMP (R00968, EC 2.7.1.48). Catalysed by uridine kinase: 102417227, UCK2, UCKL1.
- UMP <=> Uridine. ITP + Uridine <=> IDP + UMP (R00970). Catalysed by uridine kinase: 102417227, UCK2, UCKL1.
- UMP <=> Uridine. dGTP + Uridine <=> dGDP + UMP (R01880). Catalysed by uridine kinase: 102417227, UCK2, UCKL1.
- UMP <=> Uridine. dTTP + Uridine <=> dTDP + UMP (R02097). Catalysed by uridine kinase: 102417227, UCK2, UCKL1.
- UMP <=> Uridine. dCTP + Uridine <=> dCDP + UMP (R02327). Catalysed by uridine kinase: 102417227, UCK2, UCKL1.
- UMP <=> Uridine. dUTP + Uridine <=> dUDP + UMP (R02332). Catalysed by uridine kinase: 102417227, UCK2, UCKL1.
- Riboflavin <=> FMN. FMN + H2O <=> Riboflavin + Orthophosphate (R00548, EC 3.1.3.2). Catalysed by tartrate-resistant acid phosphatase type 5: ACP5 (102438684); low molecular weight phosphotyrosine protein phosphatase: ACP1; lysosomal acid phosphatase: ACP2 (102422887).
- FAD <=> FMN. FAD + H2O <=> AMP + FMN (R00160, EC 3.6.1.9). Catalysed by ectonucleotide pyrophosphatase/phosphodiesterase family member 1/3: ENPP1, ENPP3.
- Thiamin diphosphate <=> Thiamin monophosphate. Thiamin diphosphate + H2O <=> Thiamin monophosphate + Orthophosphate (R00615, EC 3.6.1.15). Catalysed by nucleoside-triphosphatase: NTPCR.
- Thiamin diphosphate <=> Thiamin triphosphate. Thiamin triphosphate + H2O <=> Thiamin diphosphate + Orthophosphate (R00618, EC 3.6.1.28). Catalysed by thiamine-triphosphatase: THTPA (102441243).
- Thiamin diphosphate <=> Thiamin triphosphate. Thiamin diphosphate + ADP <=> Thiamin triphosphate + AMP (R11319, EC 2.7.4.3). Catalysed by adenylate kinase: 102417350, AK1, AK2, AK7, AK5, 102439111, AK4.
- 1-Phosphatidyl-D-myo-inositol <=> Inositol 1-phosphate. 1-Phosphatidyl-D-myo-inositol + H2O <=> Inositol 1-phosphate + 1,2-Diacyl-sn-glycerol (R03332, EC 3.1.4.11). Catalysed by phosphatidylinositol phospholipase C, gamma-1: PLCG1; phosphatidylinositol phospholipase C, delta: PLCD4, PLCD3, PLCD1; phosphatidylinositol phospholipase C, beta: PLCB1, PLCB2, 102432706, PLCB3, PLCB4; phosphatidylinositol phospholipase C, gamma-2: PLCG2; phosphatidylinositol phospholipase C, epsilon: PLCE1; phosphatidylinositol phospholipase C, zeta: PLCZ1; phosphatidylinositol phospholipase C, eta: PLCH1.
- Inositol 1-phosphate <=> myo-Inositol. Inositol 1-phosphate + H2O <=> myo-Inositol + Orthophosphate (R01185, EC 3.1.3.25). Catalysed by myo-inositol-1(or 4)-monophosphatase: IMPA2, IMPA1.
- myo-Inositol + CDP-diacylglycerol <=> 1-Phosphatidyl-D-myo-inositol. CDP-diacylglycerol + myo-Inositol <=> CMP + 1-Phosphatidyl-D-myo-inositol (R01802, EC 2.7.8.11). Catalysed by CDP-diacylglycerol--inositol 3-phosphatidyltransferase: CDIPT (102419044).
- 1-Phosphatidyl-D-myo-inositol <=> 1-Phosphatidyl-1D-myo-inositol 3-phosphate. ATP + 1-Phosphatidyl-D-myo-inositol <=> ADP + 1-Phosphatidyl-1D-myo-inositol 3-phosphate (R03362, EC 2.7.1.137, 2.7.1.154). Catalysed by phosphatidylinositol 3-kinase: PIK3C3 (102439076); phosphatidylinositol-4-phosphate 3-kinase: PIK3C2G (102417879), PIK3C2B (102418474), PIK3C2A (102421390).
- 1-Phosphatidyl-D-myo-inositol <=> 1-Phosphatidyl-1D-myo-inositol 3-phosphate. 1-Phosphatidyl-1D-myo-inositol 3-phosphate + H2O <=> 1-Phosphatidyl-D-myo-inositol + Orthophosphate (R03363, EC 3.1.3.64, 3.1.3.67). Catalysed by myotubularin: MTM1 (102438186); phosphatidylinositol-3,4,5-trisphosphate 3-phosphatase and dual-specificity protein phosphatase PTEN: PTEN (102428304).
- 1-Phosphatidyl-D-myo-inositol <=> 1-Phosphatidyl-1D-myo-inositol 4-phosphate. 1-Phosphatidyl-1D-myo-inositol 4-phosphate + H2O <=> 1-Phosphatidyl-D-myo-inositol + Orthophosphate (R11680, EC 3.1.3.-). Catalysed by phosphatidylinositol 4-phosphatase: SACM1L (102438338); phosphatidylinositol 4-phosphatase: INPP5F (102428099).
- 1-Phosphatidyl-1D-myo-inositol 4-phosphate <=> 1-Phosphatidyl-D-myo-inositol 4,5-bisphosphate. 1-Phosphatidyl-D-myo-inositol 4,5-bisphosphate + H2O <=> 1-Phosphatidyl-1D-myo-inositol 4-phosphate + Orthophosphate (R04404, EC 3.1.3.36). Catalysed by inositol polyphosphate 5-phosphatase INPP5B/F: INPP5B (102418071), OCRL (102431410); synaptojanin: 102421979, SYNJ2 (102441017).
- 1-Phosphatidyl-1D-myo-inositol 4-phosphate <=> 1-Phosphatidyl-1D-myo-inositol 3,4-bisphosphate. ATP + 1-Phosphatidyl-1D-myo-inositol 4-phosphate <=> ADP + 1-Phosphatidyl-1D-myo-inositol 3,4-bisphosphate (R05795, EC 2.7.1.154). Catalysed by phosphatidylinositol-4-phosphate 3-kinase: PIK3C2G, PIK3C2B, PIK3C2A.
- 1-Phosphatidyl-1D-myo-inositol 3,4-bisphosphate <=> 1-Phosphatidyl-1D-myo-inositol 3-phosphate. 1-Phosphatidyl-1D-myo-inositol 3,4-bisphosphate + H2O <=> 1-Phosphatidyl-1D-myo-inositol 3-phosphate + Orthophosphate (R07299, EC 3.1.3.66). Catalysed by inositol polyphosphate-4-phosphatase: INPP4A, INPP4B.
- (GlcN)1 (Ino(acyl)-P)1 (Man)3 (EtN)1 (P)1 <=> (GlcN)1 (Ino(acyl)-P)1 (Man)4 (EtN)1 (P)1. Dolichyl phosphate D-mannose + G00149 <=> Dolichyl phosphate + G00140 (R07129, EC 2.4.1.-). Catalysed by GPI mannosyltransferase 4: PIGZ (102436737).
- (GlcN)1 (Ino(acyl)-P)1 (Man)4 (EtN)1 (P)1 <=> (GlcN)1 (Ino(acyl)-P)1 (Man)4 (EtN)2 (P)2. Phosphatidylethanolamine + G00140 <=> 1,2-Diacyl-sn-glycerol + G00141 (R05923, EC 2.7.-.-). Catalysed by GPI ethanolamine phosphate transferase 2/3 subunit F: 102423487, PIGF; GPI ethanolamine phosphate transferase 3 subunit O: PIGO.
- (GlcN)1 (Ino(acyl)-P)1 (Man)4 (EtN)2 (P)2 <=> (GlcN)1 (Ino(acyl)-P)1 (Man)4 (EtN)3 (P)3. Phosphatidylethanolamine + G00141 <=> 1,2-Diacyl-sn-glycerol + G00151 (R05924, EC 2.7.-.-). Catalysed by GPI ethanolamine phosphate transferase 2/3 subunit F: 102423487, PIGF; ethanolamine phosphate transferase 2 subunit G: PIGG.
- Menaquinone <=> Menaquinol. Menaquinone + H+ + NADH <=> Menaquinol + NAD+ (R02964, EC 1.6.5.2). Catalysed by NAD(P)H dehydrogenase (quinone): NQO1 (102429811).
- 2-Polyprenyl-6-methoxyphenol <=> 2-Polyprenyl-6-methoxy-1,4-benzoquinone. 2-Polyprenyl-6-methoxyphenol + Oxygen <=> 2-Polyprenyl-6-methoxy-1,4-benzoquinone + H2O (R08773, EC 1.14.13.-). Catalysed by 4-hydroxy-3-polyprenylbenzoate 5-hydroxylase / 2-methoxy-6-polyprenylphenol 4-hydroxylase: COQ6.
- 2-Polyprenyl-6-methoxy-1,4-benzoquinone <=> 2-Polyprenyl-3-methyl-6-methoxy-1,4-benzoquinone. 2-Polyprenyl-6-methoxy-1,4-benzoquinone + S-Adenosyl-L-methionine <=> 2-Polyprenyl-3-methyl-6-methoxy-1,4-benzoquinone + S-Adenosyl-L-homocysteine (R08774). Catalysed by 2-methoxy-6-polyprenyl-1,4-benzoquinol methylase: COQ5.
- 2-Polyprenyl-3-methyl-6-methoxy-1,4-benzoquinone <=> 2-Polyprenyl-3-methyl-5-hydroxy-6-methoxy-1,4-benzoquinone. 2-Polyprenyl-3-methyl-6-methoxy-1,4-benzoquinone + Reduced acceptor + Oxygen <=> 2-Polyprenyl-3-methyl-5-hydroxy-6-methoxy-1,4-benzoquinone + Acceptor + H2O (R08775, EC 1.14.13.-). Catalysed by 3-demethoxyubiquinol 3-hydroxylase: COQ7.
- L-Homocysteine <=> L-Methionine. S-Methyl-L-methionine + L-Homocysteine <=> 2 L-Methionine (R11063, EC 2.1.1.10). Catalysed by homocysteine S-methyltransferase: BHMT2 (102426955).
- UDP-glucose <=> D-Glucose 1-phosphate. UDP-glucose + H2O <=> UMP + D-Glucose 1-phosphate (R00287, EC 3.6.1.9). Catalysed by ectonucleotide pyrophosphatase/phosphodiesterase family member 1/3: ENPP1, ENPP3.
- Sucrose <=> D-Glucose + D-Fructose. Sucrose + H2O <=> D-Fructose + D-Glucose (R00801, EC 3.2.1.10, 3.2.1.20, 3.2.1.48). Catalysed by sucrase-isomaltase: SI; maltase-glucoamylase: MGAM, 102436473; lysosomal alpha-glucosidase: GAA (102426701); neutral alpha-glucosidase C: GANC (102421679).
- D-Glucose 1-phosphate <=> alpha-D-Glucose 1,6-bisphosphate. 3-Phospho-D-glyceroyl phosphate + D-Glucose 1-phosphate <=> 3-Phospho-D-glycerate + alpha-D-Glucose 1,6-bisphosphate (R01660, EC 2.7.1.106). Catalysed by glucose-1,6-bisphosphate synthase: PGM2L1 (102434437).
- alpha,alpha-Trehalose <=> D-Glucose. alpha,alpha-Trehalose + H2O <=> 2 D-Glucose (R00010, EC 3.2.1.28). Catalysed by alpha,alpha-trehalase: TREH (102443094).
- Cellobiose <=> D-Glucose. Cellobiose + H2O <=> 2 D-Glucose (R00306, EC 3.2.1.21). Catalysed by beta-glucosidase: 102418990.
- Cellodextrin <=> Cellobiose. Cellodextrin + (n-2) H2O <=> (n-2) D-Glucose + Cellobiose (R02887, EC 3.2.1.21). Catalysed by beta-glucosidase: 102418990.
- beta-D-Glucoside <=> D-Glucose. beta-D-Glucoside + H2O <=> D-Glucose + ROH (R03527, EC 3.2.1.21). Catalysed by beta-glucosidase: 102418990.
- UDP-glucuronate <=> D-Glucuronate. UDP-glucuronate + H2O <=> UDP + D-Glucuronate (R08615, EC 2.4.1.17). Catalysed by glucuronosyltransferase: 102423273, 102440452, 102440644, 102440960, 102441268, 102441782, 102441787, 102442302, 102442620, 111823445, 111828057.
- D-Glucuronolactone <=> D-Glucarate. D-Glucuronolactone + NAD+ + 2 H2O <=> D-Glucarate + NADH + H+ (R02957, EC 1.2.1.3). Catalysed by aldehyde dehydrogenase (NAD+): ALDH3A2, ALDH16A1, ALDH1B1, ALDH2; aldehyde dehydrogenase family 9 member A1: ALDH9A1; aldehyde dehydrogenase family 7 member A1: ALDH7A1.
- L-Arabitol <=> L-Arabinose. L-Arabitol + NAD+ <=> L-Arabinose + NADH + H+ (R01758, EC 1.1.1.21). Catalysed by aldehyde reductase: AKR1B1 (102433656), AKR1B10 (102437578).
- L-Arabitol <=> L-Arabinose. L-Arabitol + NADP+ <=> L-Arabinose + NADPH + H+ (R01759, EC 1.1.1.21). Catalysed by aldehyde reductase: AKR1B1, AKR1B10.
- (GlcNAc)3 (Man)3 (Asn)1 <=> (GlcNAc)3 (LFuc)1 (Man)3 (Asn)1. GDP-L-fucose + G00014 <=> GDP + G10770 (R09319, EC 2.4.1.68). Catalysed by glycoprotein 6-alpha-L-fucosyltransferase: FUT8.
- Indole-3-acetaldehyde <=> Indole-3-acetate. Indole-3-acetaldehyde + NAD+ + H2O <=> Indole-3-acetate + NADH + H+ (R02678, EC 1.2.1.3). Catalysed by aldehyde dehydrogenase (NAD+): ALDH3A2, ALDH16A1, ALDH1B1, ALDH2; aldehyde dehydrogenase family 9 member A1: ALDH9A1; aldehyde dehydrogenase family 7 member A1: ALDH7A1.
- L-Tryptophan <=> Indolepyruvate. L-Tryptophan + H2O + Oxygen <=> Indolepyruvate + Ammonia + Hydrogen peroxide (R00677, EC 1.4.3.2). Catalysed by L-amino-acid oxidase: 102417897, IL4I1.
- 3,4-Dihydroxyphenylacetaldehyde <=> 3,4-Dihydroxyphenylacetate. 3,4-Dihydroxyphenylacetaldehyde + NAD+ + H2O <=> 3,4-Dihydroxyphenylacetate + NADH + H+ (R03300, EC 1.2.1.5). Catalysed by aldehyde dehydrogenase (NAD(P)+): ALDH3B1, 102435374, 102440748.
- 3,4-Dihydroxyphenylacetaldehyde <=> 3,4-Dihydroxyphenylacetate. 3,4-Dihydroxyphenylacetaldehyde + NADP+ + H2O <=> 3,4-Dihydroxyphenylacetate + NADPH + H+ (R03302, EC 1.2.1.5). Catalysed by aldehyde dehydrogenase (NAD(P)+): ALDH3B1, 102435374, 102440748.
- L-Formylkynurenine <=> Formylanthranilate. L-Formylkynurenine + H2O <=> Formylanthranilate + L-Alanine (R03936, EC 3.7.1.3). Catalysed by kynureninase: KYNU.
- Formylanthranilate <=> Anthranilate. Formylanthranilate + H2O <=> Formate + Anthranilate (R00988, EC 3.5.1.9). Catalysed by arylformamidase: AFMID.
- Anthranilate <=> L-Kynurenine. L-Kynurenine + H2O <=> Anthranilate + L-Alanine (R00987, EC 3.7.1.3). Catalysed by kynureninase: KYNU.
- L-Kynurenine <=> 4-(2-Aminophenyl)-2,4-dioxobutanoate. L-Kynurenine + 2-Oxoglutarate <=> 4-(2-Aminophenyl)-2,4-dioxobutanoate + L-Glutamate (R01956, EC 2.6.1.7). Catalysed by kynurenine---oxoglutarate transaminase / cysteine-S-conjugate beta-lyase / glutamine---phenylpyruvate transaminase: KYAT3, KYAT1.
- 3-Hydroxyanthranilate <=> Cinnavalininate. 2 3-Hydroxyanthranilate + 4 Oxygen <=> Cinnavalininate + 2 Superoxide + 2 Hydrogen peroxide + 2 H+ (R02670, EC 1.11.1.6). Catalysed by catalase: CAT.
- Nicotinamide <=> 1-Methylnicotinamide. S-Adenosyl-L-methionine + Nicotinamide + H+ <=> S-Adenosyl-L-homocysteine + 1-Methylnicotinamide (R01269, EC 2.1.1.1). Catalysed by nicotinamide N-methyltransferase: NNMT (102417100).
- 1-Methylnicotinamide <=> N1-Methyl-4-pyridone-5-carboxamide. 1-Methylnicotinamide + Oxygen + H2O <=> N1-Methyl-4-pyridone-5-carboxamide + Hydrogen peroxide + H+ (R04085, EC 1.2.3.1). Catalysed by aldehyde oxidase: 102432042, 102432361, AOX1.
- 1-Methylnicotinamide <=> N1-Methyl-2-pyridone-5-carboxamide. 1-Methylnicotinamide + Oxygen + H2O <=> N1-Methyl-2-pyridone-5-carboxamide + Hydrogen peroxide + H+ (R08408, EC 1.2.3.1). Catalysed by aldehyde oxidase: 102432042, 102432361, AOX1.
- Nicotinate D-ribonucleotide <=> Deamino-NAD+. Deamino-NAD+ + H2O <=> AMP + Nicotinate D-ribonucleotide (R03004, EC 3.6.1.22, 3.6.1.9). Catalysed by ectonucleotide pyrophosphatase/phosphodiesterase family member 1/3: ENPP1, ENPP3; NAD+ diphosphatase: NUDT13 (102417609), NUDT12 (102419745).
- Nicotinate D-ribonucleotide <=> Nicotinate D-ribonucleoside. Nicotinate D-ribonucleotide + H2O <=> Nicotinate D-ribonucleoside + Orthophosphate (R03346, EC 3.1.3.5). Catalysed by 5'-nucleotidase: NT5C2, 102427533, NT5C, 102430318, NT5C1A; 5'-nucleotidase: NT5E.
- Nicotinate D-ribonucleoside <=> Nicotinate. Nicotinate D-ribonucleoside + Orthophosphate <=> Nicotinate + alpha-D-Ribose 1-phosphate + H+ (R02295, EC 2.4.2.1). Catalysed by purine-nucleoside phosphorylase: PNP.
- Nicotinate D-ribonucleotide <=> Nicotinate D-ribonucleoside. Nicotinate D-ribonucleotide + ADP <=> Nicotinate D-ribonucleoside + ATP (R03347, EC 2.7.1.173). Catalysed by nicotinamide/nicotinate riboside kinase: NMRK2 (102419784), NMRK1 (102421549).
- NAD+ <=> Nicotinamide. NAD+ + H2O <=> Nicotinamide + ADP-ribose (R00102, EC 3.2.2.5, 3.2.2.6). Catalysed by ADP-ribosyl cyclase 1: CD38 (102434861); ADP-ribosyl cyclase 2: BST1 (102437542); ADP-ribosyltransferase 2 / NAD+ glycohydrolase: 102425244, 102438022, 102438936; NAD(+) hydrolase SARM1: SARM1 (102427448).
- NAD+ <=> NADP+. ATP + NAD+ <=> ADP + NADP+ (R00104, EC 2.7.1.23). Catalysed by NAD+ kinase: 102421155, NADK2 (102428381).

Name of this pathway: Metabolic pathways - Myotis lucifugus (little brown bat)
KEGG pathway mlf01100
